Pathway: Degradation of flavonoids - Melissococcus plutonius DAT561
KEGG pathway mpx00946
Organism: Melissococcus plutonius DAT561 (Prokaryotes > Bacteria > Bacilli > Melissococcus)
Genes are placed on KEGG's reference pathway by orthology. The organism may not use every step.
Class: Metabolism > Biosynthesis of other secondary metabolites

Flavonoids are polyphenolic compounds with the C6-C3-C6 skeleton structure. Natural flavonoids, including their O-glycoside and C-glycoside forms, are synthesized as plant secondary metabolites and thus ubiquitously found in foods of plant origin. Because of the potential health benefits of dietary flavonoids, there has been much interest in characterizing the involvement of gut microbiome and identifying key metabolites and their interactions. For example, equol metabolized from soy products is known to have estrogenic activity.

Reactions:
Rutin => Isoquercitrin. Rutin + H2O <=> Isoquercitrin + beta-L-Rhamnose (R13063, EC 3.2.1.40). Catalysed by alpha-L-rhamnosidase: MPD5_1695.
Naringin => Naringenin 7-O-beta-D-glucoside. Naringin + H2O <=> Naringenin 7-O-beta-D-glucoside + beta-L-Rhamnose (R13064, EC 3.2.1.40). Catalysed by alpha-L-rhamnosidase: MPD5_1695.
